alpha-Linolenic acid metabolism in Enterobacter ludwigii
Subsystem of 299767.18 (emmamglass/ProbioticsAndWomensHealth), a genome-scale metabolic model of Enterobacter ludwigii. It holds 3 reactions and 2 genes.
The model file names no subsystems; reactions are grouped by the subsystem or pathway that their identifiers have in BiGG, VMH, KEGG or MetaCyc, so a group may be only a fragment of its pathway.
Identifiers like elg:BH714_12105 are KEGG genes, often of other species, which seem to stand in for this genome's matching genes.

1. rxn07689 (rxn07689_c), EC 2.3.1.16
   (+)-7-Isojasmonic acid CoA + Acetyl-CoA <-> 3-Oxo-OPC4-CoA + CoA  (cytosol)
   Genes: elg:BH714_12105 or eec:EcWSU1_04337

2. rxn07681 (rxn07681_c), EC 2.3.1.16
   OPC6-CoA + Acetyl-CoA <-> 3-Oxo-OPC8-CoA + CoA  (cytosol)
   Genes: elg:BH714_12105 or eec:EcWSU1_04337

3. rxn07685 (rxn07685_c), EC 2.3.1.16
   OPC4-CoA + Acetyl-CoA <-> 3-Oxo-OPC6-CoA + CoA  (cytosol)
   Genes: elg:BH714_12105 or eec:EcWSU1_04337